Model Exported from COBRA Toolbox (emilpaulitz/PCM): terpenoid backbone biosynthesis, MEP/DOXP pathway
Organism: an organism or community that the file does not name
6 reactions and 5 genes.

1. 1-deoxy-D-xylulose-5-phosphate_isomeroreductase, EC 1.1.1.267
   NADP+ + 2-C-Methyl-D-erythritol_4-phosphate ⇌ NADPH + H+, proton + 1-Deoxy-D-xylulose_5-phosphate  (chloroplast)
   Genes: ATTul_0_5G61020

2. 1-deoxy-D-xylulose-5-phosphate_synthase, EC 2.2.1.7
   Pyruvate + H+, proton + Glyceraldehyde 3-phosphate → CO2, carbon dioxide + 1-Deoxy-D-xylulose_5-phosphate  (chloroplast)
   Genes: ATTul_0_3G30680 or ATTul_0_4G23350

3. 2-C-methyl-D-erythritol 4-phosphate cytidylyltransferase, EC 2.7.7.60
   Cytidine triphosphate + H+, proton + 2-C-Methyl-D-erythritol_4-phosphate ⇌ Diphosphate, Pyrophosphate + 4-Cytidine_5-diphospho-2-C-methyl-D-erythritol  (chloroplast)
   Genes: ATTul_0_2G11560

4. CDP-ME_kinase, EC 2.7.1.148
   Adenosine 5-triphosphate + 4-Cytidine_5-diphospho-2-C-methyl-D-erythritol → Adenosine 5-diphosphate + H+, proton + 2-Phospho-4-cytidine_5-diphospho-2-C-methyl-D-erythritol  (chloroplast)
   Genes: ATTul_0_2G26250

5. (E)-4-hydroxy-3-methylbut-2-enyl-diphosphate synthase, EC 1.17.7.1
   H+, proton + 2 Reduced ferredoxin + 2-C-Methyl-D-erythritol 2 4-cyclodiphosphate → H2O, water + 2 Oxidized ferredoxin + [PR0101] 1-Hydroxy-2-methyl-2-butenyl_4-diphosphate  (chloroplast)

6. dimethylallyltranstransferase_d0, EC 2.5.1.1
   [PR0101] Isopentenyl_diphosphate + Dimethylallyl_diphosphate → Diphosphate, Pyrophosphate + Geranyl_diphosphate  (chloroplast)

Genes: ATTul_0_3G30680, ATTul_0_4G23350, ATTul_0_5G61020, ATTul_0_2G11560, ATTul_0_2G26250